De Novo Triacylglycerol Biosynthesis TG(14:0/18:3(9Z,12Z,15Z)/24:0) (SMP0064163, PW065173)

Organism: Mus musculus
Category: Metabolic

Summary
A triglyceride (TG, triacylglycerol, TAG, or triacylglyceride) is an ester derived from glycerol and three fatty acids. Triglycerides are the main constituents of body fat in humans and other animals, as well as vegetable fat. They are also present in the blood to enable the bidirectional transference of adipose fat and blood glucose from the liver, and are a major component of human skin oils (Wikipedia). De novo biosynthesis of triglycerides is also known as the phosphatidic acid pathway, and it is mainly associated with the liver and adipose tissue. All membrane-localized enzymes are coloured dark green in the image. First, dihydroxyacetone phosphate (or glycerone phosphate) from glycolysis is used by the cytosolic enzyme glycerol-3-phosphate dehydrogenase [NAD(+)] to synthesize sn-glycerol 3-phosphate. Second, the mitochondrial outer membrane enzyme glycerol-3-phosphate acyltransferase esterifies an acyl-group to the sn-1 position of sn-glycerol 3-phosphate to form 1-acyl-sn-glycerol 3-phosphate (lysophosphatidic acid or LPA). The next three steps are localized to the endoplasmic reticulum membrane. The enzyme 1-acyl-sn-glycerol-3-phosphate acyltransferase converts LPA into phosphatidic acid (1,2-diacyl-sn-glycerol 3-phosphate) by esterifying an acyl-group to the sn-2 position of the glycerol backbone. Next, magnesium-dependent phosphatidate phosphatase catalyzes the conversion of phosphatidic acid into diacylglycerol. Last, the enzyme diacylglycerol O-acyltransferase synthesizes triacylglycerol from diacylglycerol and a fatty acyl-CoA.

Proteins
Diacylglycerol O-acyltransferase 1 (Dgat1, Q9Z2A7); Glycerol-3-phosphate acyltransferase 1, mitochondrial (Gpam, Q61586); Phosphatidate phosphatase LPIN1 (Lpin1, Q91ZP3); 1-acyl-sn-glycerol-3-phosphate acyltransferase beta (Agpat2, Q8K3K7); Glycerol-3-phosphate dehydrogenase [NAD(+)], cytoplasmic (Gpd1, P13707)

Metabolites
Coenzyme A; DG(14:0/18:3(9Z,12Z,15Z)/0:0); Dihydroxyacetone phosphate; Glycerol 3-phosphate; Hydrogen Ion; LPA(14:0/0:0); NAD; NADH; PA(14:0/18:3(9Z,12Z,15Z)); Phosphate; TG(14:0/18:3(9Z,12Z,15Z)/24:0); Tetracosanoyl-CoA; Tetradecanoyl-CoA; Water; alpha-Linolenoyl-CoA

Reactions and transport
1. NADH + Dihydroxyacetone phosphate + Hydrogen Ion => NAD + Glycerol 3-phosphate; catalyst: Glycerol-3-phosphate dehydrogenase [NAD(+)], cytoplasmic (Gpd1)
2. Tetradecanoyl-CoA + Glycerol 3-phosphate => Coenzyme A + LPA(14:0/0:0); catalyst: Glycerol-3-phosphate acyltransferase 1, mitochondrial (Gpam)
3. Transport: LPA(14:0/0:0) [Mitochondrial Outer Membrane] => LPA(14:0/0:0) [Endoplasmic Reticulum Membrane]
4. alpha-Linolenoyl-CoA + LPA(14:0/0:0) => Coenzyme A + PA(14:0/18:3(9Z,12Z,15Z)); catalyst: 1-acyl-sn-glycerol-3-phosphate acyltransferase beta (Agpat2)
5. Water + PA(14:0/18:3(9Z,12Z,15Z)) => DG(14:0/18:3(9Z,12Z,15Z)/0:0) + Phosphate; catalyst: Phosphatidate phosphatase LPIN1 (Lpin1)
6. DG(14:0/18:3(9Z,12Z,15Z)/0:0) + Tetracosanoyl-CoA => Coenzyme A + TG(14:0/18:3(9Z,12Z,15Z)/24:0); catalyst: Diacylglycerol O-acyltransferase 1 (Dgat1)

Linked pathways
Glycolysis via Dihydroxyacetone phosphate